Arginine and proline metabolism in Lactobacillus kunkeei MP2
Subsystem of EMBL GEMs Lactobacillus kunkeei MP2, a genome-scale metabolic model of Lactobacillus kunkeei MP2. It holds 14 reactions and 13 genes.
The model file names no subsystems; reactions are grouped by the subsystem or pathway that their identifiers have in BiGG, VMH, KEGG or MetaCyc, so a group may be only a fragment of its pathway.

1. 4-aminobutyrate transaminase, EC 2.6.1.19
   4-Aminobutanoate + 2-Oxoglutarate => L-Glutamate + Succinic semialdehyde  (cytosol)
   Genes: WP_034530606.1

2. Acetylornithine transaminase, EC 2.6.1.11
   N2-Acetyl-L-ornithine + 2-Oxoglutarate <=> N-Acetyl-L-glutamate 5-semialdehyde + L-Glutamate  (cytosol)
   Genes: WP_034531020.1

3. N-acetyl-g-glutamyl-phosphate reductase, EC 1.2.1.38
   N-Acetyl-L-glutamate 5-semialdehyde + NADP+ + Phosphate <=> N-Acetyl-L-glutamyl 5-phosphate + H+ + NADPH  (cytosol)

4. Glutamate 5-kinase, EC 2.7.2.11
   ATP + L-Glutamate => ADP + L-Glutamate 5-phosphate  (cytosol)
   Genes: WP_034531463.1

5. Glutamate-5-semialdehyde dehydrogenase, EC 1.2.1.41
   L-Glutamate 5-phosphate + H+ + NADPH => L-Glutamate 5-semialdehyde + NADP+ + Phosphate  (cytosol)
   Genes: WP_080719866.1

6. L-glutamate 5-semialdehyde dehydratase (spontaneous)
   L-Glutamate 5-semialdehyde => 1-Pyrroline-5-carboxylate + H+ + H2O  (cytosol)
   Genes: none (spontaneous)

7. Pyrroline-5-carboxylate reductase, EC 1.5.1.2
   1-Pyrroline-5-carboxylate + 2 H+ + NADPH => NADP+ + L-Proline  (cytosol)
   Genes: WP_034531864.1

8. Pyrroline-5-carboxylate reductase(nadh), EC 1.5.99.8
   1-Pyrroline-5-carboxylate + 2 H+ + NADH => NAD+ + L-Proline  (cytosol)
   Genes: WP_034531864.1

9. Acetylglutamate kinase, EC 2.7.2.8
   N-Acetyl-L-glutamate + ATP => N-Acetyl-L-glutamyl 5-phosphate + ADP  (cytosol)
   Genes: WP_034531019.1

10. Carbamoyl-phosphate synthase (glutamine-hydrolysing), EC 6.3.5.5
   2 ATP + L-Glutamine + H2O + Bicarbonate => 2 ADP + Carbamoyl phosphate + L-Glutamate + 2 H+ + Phosphate  (cytosol)
   Genes: (WP_034530951.1 and WP_034530952.1) or (WP_034531045.1 and WP_034531147.1)

11. Ornithine carbamoyltransferase, EC 2.1.3.3
   Carbamoyl phosphate + Ornithine <=> L-Citrulline + H+ + Phosphate  (cytosol)
   Genes: WP_034531021.1

12. Argininosuccinate synthase, EC 6.3.4.5
   L-Aspartate + ATP + L-Citrulline => AMP + N(omega)-(L-Arginino)succinate + H+ + Diphosphate  (cytosol)
   Genes: WP_034530601.1

13. Argininosuccinate lyase, EC 4.3.2.1
   N(omega)-(L-Arginino)succinate <=> L-Arginine + Fumarate  (cytosol)
   Genes: WP_034530724.1

14. Putrescine Transaminase, EC 2.6.1.82
   2-Oxoglutarate + Putrescine => 4-Aminobutanal + L-Glutamate  (cytosol)

Genes: WP_034530606.1, WP_034531019.1, WP_034531020.1, WP_034530724.1, WP_034530601.1, WP_034530951.1, WP_034530952.1, WP_034531045.1, WP_034531147.1, WP_080719866.1, WP_034531463.1, WP_034531021.1, WP_034531864.1